A KEGG organism pathway
Organism: Paenibacillus polymyxa SC2 (Prokaryotes > Bacteria > Bacilli > Paenibacillus) (part 1 of 2)
Derived from the reference map by orthology, which does not show that the pathway is active here.

Reaction sequence 1:
(1) beta-D-Glucose 6-phosphate <=> D-Glucono-1,5-lactone 6-phosphate. beta-D-Glucose 6-phosphate + NADP+ <=> D-Glucono-1,5-lactone 6-phosphate + NADPH + H+ (R02736, EC 1.1.1.363, 1.1.1.49). Catalysed by glucose-6-phosphate 1-dehydrogenase: zwf1 (PPSC2_10645), zwf3 (PPSC2_20895). Alternatively: beta-D-Glucose 6-phosphate + NAD+ <=> D-Glucono-1,5-lactone 6-phosphate + NADH + H+ (R10907, EC 1.1.1.363). Catalysed by glucose-6-phosphate 1-dehydrogenase: zwf1, zwf3.
(2) D-Glucono-1,5-lactone 6-phosphate <=> 6-Phospho-D-gluconate. D-Glucono-1,5-lactone 6-phosphate + H2O <=> 6-Phospho-D-gluconate (R02035, EC 3.1.1.31). Catalysed by 6-phosphogluconolactonase: ykgB1 (PPSC2_02655), ykgB3 (PPSC2_10670).
(3) 6-Phospho-D-gluconate <=> D-Ribulose 5-phosphate. 6-Phospho-D-gluconate + NADP+ <=> D-Ribulose 5-phosphate + CO2 + NADPH + H+ (R01528, EC 1.1.1.44). Catalysed by 6-phosphogluconate dehydrogenase: gnd1 (PPSC2_10650), gnd3 (PPSC2_15665). Alternatively: 6-Phospho-D-gluconate + NAD+ <=> D-Ribulose 5-phosphate + CO2 + NADH + H+ (R10221, EC 1.1.1.343). Catalysed by 6-phosphogluconate dehydrogenase: gnd1, gnd3.
(4) D-Ribulose 5-phosphate <=> D-Xylulose 5-phosphate (R01529, EC 5.1.3.1). Catalysed by ribulose-phosphate 3-epimerase: rpe (PPSC2_15405).
(5) From the product of step 3: D-Ribulose 5-phosphate <=> D-Ribose 5-phosphate. D-Ribose 5-phosphate <=> D-Ribulose 5-phosphate (R01056, EC 5.3.1.6). Catalysed by ribose 5-phosphate isomerase A: rpiA (PPSC2_09485).
(6) D-Ribose 5-phosphate + D-Xylulose 5-phosphate <=> Sedoheptulose 7-phosphate + D-Glyceraldehyde 3-phosphate. Sedoheptulose 7-phosphate + D-Glyceraldehyde 3-phosphate <=> D-Ribose 5-phosphate + D-Xylulose 5-phosphate (R01641, EC 2.2.1.1). Catalysed by transketolase: tktA (PPSC2_06555), PPSC2_20765, PPSC2_20770.
(7) Sedoheptulose 7-phosphate + D-Glyceraldehyde 3-phosphate <=> D-Erythrose 4-phosphate + D-Fructose 6-phosphate (R08575, EC 2.2.1.2). Catalysed by transaldolase: talC (PPSC2_09450).
(8) D-Erythrose 4-phosphate + D-Xylulose 5-phosphate <=> D-Fructose 6-phosphate + D-Glyceraldehyde 3-phosphate. D-Fructose 6-phosphate + D-Glyceraldehyde 3-phosphate <=> D-Erythrose 4-phosphate + D-Xylulose 5-phosphate (R01067, EC 2.2.1.1). Catalysed by transketolase: tktA, PPSC2_20765, PPSC2_20770.
(9) D-Fructose 6-phosphate <=> alpha-D-Glucose 6-phosphate. alpha-D-Glucose 6-phosphate <=> D-Fructose 6-phosphate (R13199, EC 5.3.1.9). Catalysed by glucose-6-phosphate isomerase: pgi (PPSC2_06570).
(10) alpha-D-Glucose 6-phosphate <=> beta-D-Glucose 6-phosphate (R02739, EC 5.3.1.9). Catalysed by glucose-6-phosphate isomerase: pgi.

Reaction sequence 2:
(1) D-Galacturonate <=> D-Tagaturonate (R01983, EC 5.3.1.12). Catalysed by glucuronate isomerase: uxaC (PPSC2_10725).
(2) D-Tagaturonate <=> D-Altronate. D-Altronate + NAD+ <=> D-Tagaturonate + NADH + H+ (R02555, EC 1.1.1.58). Catalysed by tagaturonate reductase: uxaB (PPSC2_10745).
(3) D-Altronate <=> 2-Dehydro-3-deoxy-D-gluconate. D-Altronate <=> 2-Dehydro-3-deoxy-D-gluconate + H2O (R01540, EC 4.2.1.7). Catalysed by altronate hydrolase: uxaA (PPSC2_10750).
(4) 2-Dehydro-3-deoxy-D-gluconate <=> 2-Dehydro-3-deoxy-6-phospho-D-gluconate. ATP + 2-Dehydro-3-deoxy-D-gluconate <=> ADP + 2-Dehydro-3-deoxy-6-phospho-D-gluconate (R01541, EC 2.7.1.45). Catalysed by 2-dehydro-3-deoxygluconokinase: kdgK (PPSC2_24110).
(5) 2-Dehydro-3-deoxy-6-phospho-D-gluconate <=> Pyruvate + D-Glyceraldehyde 3-phosphate. 2-Dehydro-3-deoxy-6-phospho-D-gluconate <=> D-Glyceraldehyde 3-phosphate + Pyruvate (R05605, EC 4.1.2.14). Catalysed by 2-dehydro-3-deoxyphosphogluconate aldolase / (4S)-4-hydroxy-2-oxoglutarate aldolase: kdgA (PPSC2_24100).

Reaction sequence 3:
(1) D-Ribulose 5-phosphate + Formaldehyde <=> D-arabino-Hex-3-ulose 6-phosphate (R05338, EC 4.1.2.43). Catalysed by 3-hexulose-6-phosphate synthase: hxlA (PPSC2_24305).
(2) D-arabino-Hex-3-ulose 6-phosphate <=> D-Fructose 6-phosphate (R05339, EC 5.3.1.27). Catalysed by 6-phospho-3-hexuloisomerase: hxlB (PPSC2_24310).
(3) D-Fructose 6-phosphate <=> D-Fructose 1,6-bisphosphate. ATP + D-Fructose 6-phosphate <=> ADP + D-Fructose 1,6-bisphosphate (R00756, EC 2.7.1.11). Catalysed by 6-phosphofructokinase 1: pfk (PPSC2_08950).
(4) D-Fructose 1,6-bisphosphate <=> D-Glyceraldehyde 3-phosphate. D-Fructose 1,6-bisphosphate <=> Glycerone phosphate + D-Glyceraldehyde 3-phosphate (R01068, EC 4.1.2.13). Catalysed by fructose-bisphosphate aldolase, class II: fbaA (PPSC2_00695).

Reaction sequence 4:
(1) Nitrate <=> Nitrite. Nitrite + Acceptor + H2O <=> Nitrate + Reduced acceptor (R00798, EC 1.7.99.-). Catalysed by nitrate reductase / nitrite oxidoreductase, alpha subunit: narG (PPSC2_18010); nitrate reductase / nitrite oxidoreductase, beta subunit: narH (PPSC2_18005); assimilatory nitrate reductase catalytic subunit: nasC (PPSC2_15745); nitrate reductase gamma subunit: narI (PPSC2_17995).
(2) Nitrite <=> Ammonia. Ammonia + 2 H2O + 6 Oxidized ferredoxin <=> Nitrite + 6 Reduced ferredoxin + 6 H+ (R00790, EC 1.7.7.1). Catalysed by ferredoxin-nitrite reductase: nirA (PPSC2_22735). Alternatively: Ammonia + 3 NAD+ + 2 H2O <=> Nitrite + 3 NADH + 3 H+ (R00787, EC 1.7.1.4). Catalysed by nitrite reductase [NAD(P)H] small subunit: nasE1 (PPSC2_03460), nasE3 (PPSC2_15725); nitrite reductase [NAD(P)H] large subunit: nasB (PPSC2_03455), nasD1 (PPSC2_15730), nasD3 (PPSC2_15750). Alternatively: Ammonia + 3 NADP+ + 2 H2O <=> Nitrite + 3 NADPH + 3 H+ (R00789, EC 1.7.1.4). Catalysed by nitrite reductase [NAD(P)H] small subunit: nasE1, nasE3; nitrite reductase [NAD(P)H] large subunit: nasB, nasD1, nasD3.

Reaction sequence 5:
(1) Acetyl-CoA <=> Acetyl phosphate. Acetyl-CoA + Orthophosphate <=> CoA + Acetyl phosphate (R00230, EC 2.3.1.8). Catalysed by putative phosphotransacetylase: 2242 (PPSC2_10280).
(2) Acetyl phosphate <=> Acetate. ATP + Acetate <=> ADP + Acetyl phosphate (R00315, EC 2.7.2.1). Catalysed by acetate kinase: ackA (PPSC2_14375).

Reaction sequence 6:
(1) Phosphoenolpyruvate + CO2 <=> Oxaloacetate. Orthophosphate + Oxaloacetate <=> H2O + Phosphoenolpyruvate + CO2 (R00345, EC 4.1.1.31). Catalysed by phosphoenolpyruvate carboxylase: pepC (PPSC2_22145).
(2) Oxaloacetate <=> (S)-Malate. (S)-Malate + NAD+ <=> Oxaloacetate + NADH + H+ (R00342, EC 1.1.1.37). Catalysed by malate dehydrogenase: mdh (PPSC2_08310).

Reaction sequence 7 (genes listed for only part of it):
(1) CO2 + D-Ribulose 1,5-bisphosphate <=> 3-Phospho-D-glycerate. Reaction R00024. No gene is listed for this step.
(2) 3-Phospho-D-glycerate <=> 3-Phospho-D-glyceroyl phosphate. ATP + 3-Phospho-D-glycerate <=> ADP + 3-Phospho-D-glyceroyl phosphate (R01512, EC 2.7.2.3). Catalysed by phosphoglycerate kinase: pgk (PPSC2_00955).
(3) 3-Phospho-D-glyceroyl phosphate <=> D-Glyceraldehyde 3-phosphate. D-Glyceraldehyde 3-phosphate + Orthophosphate + NAD+ <=> 3-Phospho-D-glyceroyl phosphate + NADH + H+ (R01061, EC 1.2.1.12). Catalysed by glyceraldehyde 3-phosphate dehydrogenase (phosphorylating): gap (PPSC2_00950).
(4) D-Glyceraldehyde 3-phosphate <=> Glycerone phosphate (R01015, EC 5.3.1.1). Catalysed by triosephosphate isomerase (TIM): tpi (PPSC2_00960).
(5) D-Glyceraldehyde 3-phosphate + Glycerone phosphate <=> D-Fructose 1,6-bisphosphate. Reaction R01068 (fbaA), as in step 4 of reaction sequence 3.
(6) D-Fructose 1,6-bisphosphate <=> D-Fructose 6-phosphate. D-Fructose 1,6-bisphosphate + H2O <=> D-Fructose 6-phosphate + Orthophosphate (R00762, EC 3.1.3.11). Catalysed by fructose-1,6-bisphosphatase II: fbp (PPSC2_11380).
(7) D-Fructose 6-phosphate + D-Glyceraldehyde 3-phosphate <=> D-Erythrose 4-phosphate + D-Xylulose 5-phosphate. Reaction R01067 (tktA, PPSC2_20765, PPSC2_20770), as in step 8 of reaction sequence 1.
(8) D-Erythrose 4-phosphate + Glycerone phosphate <=> Sedoheptulose 1,7-bisphosphate. Sedoheptulose 1,7-bisphosphate <=> Glycerone phosphate + D-Erythrose 4-phosphate (R01829, EC 4.1.2.13). Catalysed by fructose-bisphosphate aldolase, class II: fbaA.
(9) From the product of step 7: D-Erythrose 4-phosphate + D-Fructose 6-phosphate <=> Sedoheptulose 7-phosphate + D-Glyceraldehyde 3-phosphate. Reaction R08575 (talC), as in step 7 of reaction sequence 1.
(10) From the product of step 8: Sedoheptulose 1,7-bisphosphate <=> Sedoheptulose 7-phosphate. Reaction R01845. No gene is listed for this step.
(11) Sedoheptulose 7-phosphate + D-Glyceraldehyde 3-phosphate <=> D-Ribose 5-phosphate + D-Xylulose 5-phosphate. Reaction R01641 (tktA, PPSC2_20765, PPSC2_20770), as in step 6 of reaction sequence 1.
(12) D-Ribose 5-phosphate <=> D-Ribulose 5-phosphate. Reaction R01056 (rpiA), as in step 5 of reaction sequence 1.
(13) From the product of step 11: D-Xylulose 5-phosphate <=> D-Ribulose 5-phosphate. Reaction R01529 (rpe), as in step 4 of reaction sequence 1.
(14) D-Ribulose 5-phosphate <=> D-Ribulose 1,5-bisphosphate. Reaction R01523. No gene is listed for this step.

Reaction sequence 8 (genes listed for only part of it):
(1) Acetyl-CoA <=> Pyruvate. 2 Reduced ferredoxin + Acetyl-CoA + CO2 + 2 H+ <=> 2 Oxidized ferredoxin + Pyruvate + CoA (R01196, EC 1.2.7.1). Catalysed by pyruvate ferredoxin oxidoreductase alpha subunit: porA (PPSC2_14850); pyruvate ferredoxin oxidoreductase gamma subunit: porG (PPSC2_14855).
(2) Pyruvate <=> Phosphoenolpyruvate. Reaction R00199 or R00206. No gene is listed for this step.
(3) Phosphoenolpyruvate <=> Oxaloacetate. Reaction R00345 (pepC), as in step 1 of reaction sequence 6.
(4) Oxaloacetate <=> (S)-Malate. Reaction R00342 (mdh), as in step 2 of reaction sequence 6.
(5) (S)-Malate <=> Fumarate. (S)-Malate <=> Fumarate + H2O (R01082, EC 4.2.1.2). Catalysed by fumarate hydratase, class II: fumC (PPSC2_13130).
(6) Fumarate <=> Succinate. Quinone + Succinate <=> Hydroquinone + Fumarate (R02164, EC 1.3.5.1). Catalysed by succinate dehydrogenase flavoprotein subunit: sdhA3 (PPSC2_20320); succinate dehydrogenase iron-sulfur subunit: sdhB3 (PPSC2_20315); succinate dehydrogenase cytochrome b subunit: sdhC (PPSC2_20325).
(7) Succinate <=> Succinyl-CoA. ATP + Succinate + CoA <=> ADP + Orthophosphate + Succinyl-CoA (R00405, EC 6.2.1.5). Catalysed by succinyl-CoA synthetase alpha subunit: sucD (PPSC2_09810); succinyl-CoA synthetase beta subunit: sucC (PPSC2_09805).
(8) Succinyl-CoA <=> 2-Oxoglutarate. Reaction R01197. No gene is listed for this step.
(9) 2-Oxoglutarate <=> Isocitrate. Isocitrate + NADP+ <=> 2-Oxoglutarate + CO2 + NADPH + H+ (R00267, EC 1.1.1.42). Catalysed by isocitrate dehydrogenase: citC (PPSC2_08305).
(10) Isocitrate <=> cis-Aconitate. Isocitrate <=> cis-Aconitate + H2O (R01900, EC 4.2.1.3). Catalysed by aconitate hydratase A / 2-methylisocitrate dehydratase: acnA (PPSC2_03995).
(11) cis-Aconitate <=> Citrate. Citrate <=> cis-Aconitate + H2O (R01325, EC 4.2.1.3). Catalysed by aconitate hydratase A / 2-methylisocitrate dehydratase: acnA.
(12) Citrate <=> (3S)-Citryl-CoA. Reaction R01322. No gene is listed for this step.
(13) (3S)-Citryl-CoA <=> Oxaloacetate + Acetyl-CoA. Reaction R00354. No gene is listed for this step.

Reaction sequence 9 (genes listed for only part of it):
(1) Oxaloacetate + Propanoyl-CoA <=> 2-Methylcitrate. 2-Methylcitrate + CoA <=> Propanoyl-CoA + Oxaloacetate + H2O (R00931, EC 2.3.3.5). Catalysed by 2-methylcitrate synthase: citZ (PPSC2_08300).
(2) 2-Methylcitrate <=> 2-Methyl-trans-aconitate. Reaction R11263. No gene is listed for this step.
(3) 2-Methyl-trans-aconitate <=> (Z)-But-2-ene-1,2,3-tricarboxylate. Reaction R11264. No gene is listed for this step.
(4) (Z)-But-2-ene-1,2,3-tricarboxylate <=> (2S,3R)-3-Hydroxybutane-1,2,3-tricarboxylate. (2S,3R)-3-Hydroxybutane-1,2,3-tricarboxylate <=> (Z)-But-2-ene-1,2,3-tricarboxylate + H2O (R04425, EC 4.2.1.99). Catalysed by aconitate hydratase A / 2-methylisocitrate dehydratase: acnA.
(5) (2S,3R)-3-Hydroxybutane-1,2,3-tricarboxylate <=> Succinate. Reaction R00409. No gene is listed for this step.
(6) Succinate <=> Fumarate. Reaction R02164 (sdhA3, sdhB3, sdhC), as in step 6 of reaction sequence 8.
(7) Fumarate <=> (S)-Malate. Reaction R01082 (fumC), as in step 5 of reaction sequence 8.
(8) (S)-Malate <=> Oxaloacetate. Reaction R00342 (mdh), as in step 2 of reaction sequence 6. Alternatively: (S)-Malate + Quinone <=> Oxaloacetate + Hydroquinone (R00361, EC 1.1.5.4). Catalysed by malate dehydrogenase (quinone): mqo1 (PPSC2_25155).

Reaction sequence 10 (genes listed for only part of it):
(1) L-Aspartate <=> 4-Phospho-L-aspartate. ATP + L-Aspartate <=> ADP + 4-Phospho-L-aspartate (R00480, EC 2.7.2.4). Catalysed by aspartate kinase: dapG (PPSC2_10165), lysC (PPSC2_15155).
(2) 4-Phospho-L-aspartate <=> L-Aspartate 4-semialdehyde. L-Aspartate 4-semialdehyde + Orthophosphate + NADP+ <=> 4-Phospho-L-aspartate + NADPH + H+ (R02291, EC 1.2.1.11). Catalysed by aspartate-semialdehyde dehydrogenase: asd (PPSC2_10160).
(3) L-Aspartate 4-semialdehyde <=> L-2,4-Diaminobutanoate. L-Glutamate + L-Aspartate 4-semialdehyde <=> 2-Oxoglutarate + L-2,4-Diaminobutanoate (R06977, EC 2.6.1.76). Catalysed by diaminobutyrate-2-oxoglutarate transaminase: ectB (PPSC2_11845).
(4) L-2,4-Diaminobutanoate <=> N(gamma)-Acetyldiaminobutyrate. Reaction R06978. No gene is listed for this step.
(5) N(gamma)-Acetyldiaminobutyrate <=> Ectoine. Reaction R06979. No gene is listed for this step.

Reaction sequence 11 (genes listed for only part of it):
(1) Sulfate <=> Adenylyl sulfate. ATP + Sulfate <=> Diphosphate + Adenylyl sulfate (R00529, EC 2.7.7.4). Catalysed by sulfate adenylyltransferase: sat (PPSC2_22265).
(2) Adenylyl sulfate <=> 3'-Phosphoadenylyl sulfate. ATP + Adenylyl sulfate <=> ADP + 3'-Phosphoadenylyl sulfate (R00509, EC 2.7.1.25). Catalysed by adenylylsulfate kinase: cysC (PPSC2_13050).
(3) 3'-Phosphoadenylyl sulfate <=> Sulfite. Thioredoxin + 3'-Phosphoadenylyl sulfate <=> Thioredoxin disulfide + Sulfite + Adenosine 3',5'-bisphosphate (R02021, EC 1.8.4.8). Catalysed by phosphoadenosine phosphosulfate reductase: cysH (PPSC2_22270).
(4) Sulfite <=> Hydrogen sulfide. Reaction R00858 or R00859. No gene is listed for this step.

Further reactions:
  Acetyl-CoA <=> Malonyl-CoA. ATP + Acetyl-CoA + HCO3- <=> ADP + Orthophosphate + Malonyl-CoA (R00742, EC 6.4.1.2). Catalysed by acetyl-CoA carboxylase, biotin carboxylase subunit: accC (PPSC2_15105); acetyl-CoA carboxylase carboxyl transferase subunit alpha: accA (PPSC2_08245); acetyl-CoA carboxylase carboxyl transferase subunit beta: accD (PPSC2_08240); acetyl-CoA carboxylase biotin carboxyl carrier protein: accB (PPSC2_15110).
  Propenoyl-CoA <=> Propanoyl-CoA. Propanoyl-CoA + NADP+ <=> Propenoyl-CoA + NADPH + H+ (R00919, EC 1.3.1.-). Catalysed by acrylyl-CoA reductase (NADPH): yhfP (PPSC2_24125).
  Acetoacetyl-CoA <=> Acetyl-CoA. 2 Acetyl-CoA <=> CoA + Acetoacetyl-CoA (R00238, EC 2.3.1.9). Catalysed by acetyl-CoA C-acetyltransferase: atoB (PPSC2_06060).
  Catechol <=> 2-Hydroxymuconate semialdehyde. Catechol + Oxygen <=> 2-Hydroxymuconate semialdehyde (R00816, EC 1.13.11.2). Catalysed by catechol 2,3-dioxygenase: yfiE (PPSC2_13095).
  Acetaldehyde <=> Acetyl-CoA. Acetaldehyde + CoA + NAD+ <=> Acetyl-CoA + NADH + H+ (R00228, EC 1.2.1.10). Catalysed by acetaldehyde dehydrogenase / alcohol dehydrogenase: adhE (PPSC2_15245).
  4-Methylcatechol <=> 2-Hydroxy-5-methyl-cis,cis-muconic semialdehyde. 4-Methylcatechol + Oxygen <=> 2-Hydroxy-5-methyl-cis,cis-muconic semialdehyde (R05295, EC 1.13.11.2). Catalysed by catechol 2,3-dioxygenase: yfiE.
  Oxaloacetate + Acetyl-CoA <=> Citrate. Citrate + CoA <=> Acetyl-CoA + H2O + Oxaloacetate (R00351, EC 2.3.3.5). Catalysed by 2-methylcitrate synthase: citZ.
  Isocitrate <=> Oxalosuccinate. Isocitrate + NADP+ <=> Oxalosuccinate + NADPH + H+ (R01899, EC 1.1.1.42). Catalysed by isocitrate dehydrogenase: citC.
  Oxalosuccinate <=> 2-Oxoglutarate. Oxalosuccinate <=> 2-Oxoglutarate + CO2 (R00268, EC 1.1.1.42). Catalysed by isocitrate dehydrogenase: citC.
  2-Oxoglutarate <=> L-Glutamate. L-Glutamate + NADP+ + H2O <=> 2-Oxoglutarate + Ammonia + NADPH + H+ (R00248, EC 1.4.1.13, 1.4.1.4). Catalysed by glutamate dehydrogenase (NADP+): gdhA (PPSC2_18205); glutamate synthase (NADPH) large chain: gltA (PPSC2_05780); glutamate synthase (NADPH) small chain: gltB (PPSC2_13515).
  Glycine <=> L-Serine. 5,10-Methylenetetrahydrofolate + Glycine + H2O <=> Tetrahydrofolate + L-Serine (R00945, EC 2.1.2.1). Catalysed by glycine hydroxymethyltransferase: glyA (PPSC2_23315).
  D-Glycerate <=> 2-Phospho-D-glycerate. D-Glycerate + ATP <=> 2-Phospho-D-glycerate + ADP (R08572, EC 2.7.1.165). Catalysed by glycerate 2-kinase: glxK (PPSC2_25055).
  2-Phospho-D-glycerate <=> Phosphoenolpyruvate. 2-Phospho-D-glycerate <=> Phosphoenolpyruvate + H2O (R00658, EC 4.2.1.11). Catalysed by enolase 1/2/3: eno (PPSC2_00970).
  (3S)-3-Hydroxyadipyl-CoA <=> 3-Oxoadipyl-CoA. (3S)-3-Hydroxyadipyl-CoA + NAD+ <=> 3-Oxoadipyl-CoA + NADH + H+ (R06941, EC 1.1.1.157). Catalysed by 3-hydroxybutyryl-CoA dehydrogenase: hbd2 (PPSC2_14380).
  Acetate <=> Acetyl-CoA. ATP + Acetate + CoA <=> AMP + Diphosphate + Acetyl-CoA (R00235, EC 6.2.1.1). Catalysed by acetyl-CoA synthetase: acsA1 (PPSC2_11910), acsA3 (PPSC2_15605).
  CO2 <=> Formate. CO2 + Hydrogen <=> Formate (R12754, EC 1.17.98.5). Catalysed by formate dehydrogenase (hydrogenase) / hydrogen-dependent carbon dioxide reductase: fdhF (PPSC2_14235); iron hydrogenase HydA2: hydA (PPSC2_14245).
  Formate + Tetrahydrofolate <=> 10-Formyltetrahydrofolate. Tetrahydrofolate + Formate + ATP <=> ADP + Orthophosphate + 10-Formyltetrahydrofolate (R00943, EC 6.3.4.3). Catalysed by formate--tetrahydrofolate ligase: PPSC2_06280.
  10-Formyltetrahydrofolate <=> 5,10-Methenyltetrahydrofolate. 5,10-Methenyltetrahydrofolate + H2O <=> 10-Formyltetrahydrofolate + H+ (R01655, EC 3.5.4.9). Catalysed by methylenetetrahydrofolate dehydrogenase (NADP+) / methenyltetrahydrofolate cyclohydrolase: folD1 (PPSC2_04590), folD3 (PPSC2_15080).
  5,10-Methenyltetrahydrofolate <=> 5,10-Methylenetetrahydrofolate. 5,10-Methylenetetrahydrofolate + NADP+ <=> 5,10-Methenyltetrahydrofolate + NADPH (R01220, EC 1.5.1.5). Catalysed by methylenetetrahydrofolate dehydrogenase (NADP+) / methenyltetrahydrofolate cyclohydrolase: folD1, folD3.
  5,10-Methylenetetrahydrofolate <=> 5-Methyltetrahydrofolate. 5-Methyltetrahydrofolate + NAD+ <=> 5,10-Methylenetetrahydrofolate + NADH + H+ (R07168, EC 1.5.1.54). Catalysed by methionine synthase / methylenetetrahydrofolate reductase (NADH): yitJ (PPSC2_15475).
  (2R)-3-Sulfolactate <=> 3-Sulfopyruvate. (2R)-3-Sulfolactate + NAD+ <=> 3-Sulfopyruvate + NADH + H+ (R07136, EC 1.1.1.37). Catalysed by malate dehydrogenase: mdh.
  Ascorbate <=> L-Ascorbate 6-phosphate. Protein N(pi)-phospho-L-histidine + Ascorbate <=> Protein histidine + L-Ascorbate 6-phosphate (R07671, EC 2.7.1.194). Catalysed by ascorbate PTS system EIIC component: sgaT (PPSC2_18490).
  L-Ribulose 5-phosphate <=> D-Xylulose 5-phosphate (R05850, EC 5.1.3.4). Catalysed by L-ribulose-5-phosphate 4-epimerase: araD3 (PPSC2_25180).
  Nitrate <=> Nitrite. Nitrate + Hydroquinone <=> Nitrite + Quinone + H2O (R09497, EC 1.7.5.1). Catalysed by nitrate reductase / nitrite oxidoreductase, alpha subunit: narG; nitrate reductase / nitrite oxidoreductase, beta subunit: narH; nitrate reductase gamma subunit: narI.
  Thiosulfate <=> Tetrathionate. 2 Thiosulfate + Decylubiquinone <=> Tetrathionate + Decylubiquinol (R07177, EC 1.8.5.2). Catalysed by thiosulfate dehydrogenase (quinone) large subunit: M1-1022 (PPSC2_04420).
  Acetaldehyde <=> Acetate. Acetaldehyde + NAD+ + H2O <=> Acetate + NADH + H+ (R00710, EC 1.2.1.3). Catalysed by aldehyde dehydrogenase (NAD+): fusE (PPSC2_00395).
  Pyruvate <=> Phosphoenolpyruvate. ATP + Pyruvate <=> ADP + Phosphoenolpyruvate (R00200, EC 2.7.1.40). Catalysed by pyruvate kinase: pykA1 (PPSC2_01670), pykA3 (PPSC2_08250).
  Phosphonoacetaldehyde <=> Acetaldehyde. Phosphonoacetaldehyde + H2O <=> Acetaldehyde + Orthophosphate (R00747, EC 3.11.1.1). Catalysed by phosphonoacetaldehyde hydrolase: phnX (PPSC2_02690).

This pathway is Microbial metabolism in diverse environments - Paenibacillus polymyxa SC2.
KEGG pathway ppm01120
Class: Pathway map
